AGORA2 Escherichia coli 97 0007: Aminosugar metabolism
Organism: Escherichia coli 97 0007
18 reactions and 33 genes.

- N-acetylneuraminate → N-acetyl-D-mannosamine + Pyruvate in the cytosol. N-Acetylneuraminate lyase (EC 4.1.3.3), encoded by (WP_000224714.1 or BD66_RS06415) or (WP_000224714.1 or BD66_RS06415).
- N-acetyl-D-mannosamine + ATP → N-acetyl-D-mannosamine 6-phosphate(2-) + ADP + proton in the cytosol. N-Acetyl-D-Mannosamine Kinase (EC 2.7.1.60), encoded by WP_000209030.1 or BD66_RS06430.
- N-acetyl-D-mannosamine 6-phosphate(2-) ⇌ N-acetyl-D-glucosamine 6-phosphate(2-) in the cytosol. N-acetylmannosamine 6-phosphate epimerase (EC 5.1.3.9), encoded by BD66_RS06425 or WP_001301938.1.
- N-acetyl-D-glucosamine 6-phosphate(2-) ⇌ N-Acetyl-D-glucosamine 1-phosphate in the cytosol. Phosphoacetylglucosamine Mutase (EC 5.4.2.3), encoded by BD66_RS00450 or WP_000816471.1.
- N-Acetyl-D-glucosamine 1-phosphate + proton + UTP → Diphosphate + UDP-N-acetyl-alpha-D-glucosamine(2-) in the cytosol. UDP-N-Acetylglucosamine Diphosphorylase (EC 2.7.7.23), encoded by (BD66_RS03545 and BD66_RS03545) or (BD66_RS05560 or WP_000253975.1).
- UDP-N-acetyl-alpha-D-glucosamine(2-) ⇌ UDP-N-acetyl-D-mannosamine in the cytosol. UDP-N-acetylglucosamine 2-epimerase (EC 5.1.3.14), encoded by BD66_RS03305 or WP_000866672.1.
- Water + 2 Nicotinamide adenine dinucleotide + UDP-N-acetyl-D-mannosamine → 3 proton + 2 Nicotinamide adenine dinucleotide - reduced + UDP-N-acetyl-D-mannosaminouronate in the cytosol. UDP-N-acetyl-D-mannosamine oxidoreductase (EC 1.1.1.336), encoded by BD66_RS03300 or WP_000006621.1.
- Water + UDP-N-acetyl-alpha-D-glucosamine(2-) ⇌ N-acetyl-D-mannosamine + proton + UDP in the cytosol. UDP-N-acetyl-D-glucosamine 2-epimerase (Hydrolysis) (EC 3.2.1.183, 5.1.3.14, 5.1.3.7), encoded by WP_000866672.1 or BD66_RS03305.
- N-acetyl-D-mannosamine + hydrogenphosphate ⇌ N-acetyl-D-mannosamine 6-phosphate(2-) + Water in the cytosol. N-Acetyl-D-mannosamine 6-phosphate hydrolase, encoded by WP_001302045.1.
- UDP-N-acetyl-alpha-D-glucosamine(2-) ⇌ UDP-N-acetyl-D-galactosamine(2-) in the cytosol. UDP-N-Acetylglucosamine 4-Epimerase (EC 5.1.3.7), encoded by BD66_RS19220 or (WP_001265443.1 or BD66_RS19220 or BD66_RS12270).
- (R)-3-Hydroxytetradecanoyl-[acyl-carrier protein] + UDP-N-acetyl-alpha-D-glucosamine(2-) ⇌ acyl carrier protein + UDP-3-O-(3-hydroxytetradecanoyl)-N-acetylglucosamine in the cytosol. UDP-N-acetylglucosamine acyltransferase (EC 2.3.1.129), encoded by WP_000565963.1 or BD66_RS22000.
- Phosphoenolpyruvate + UDP-N-acetyl-alpha-D-glucosamine(2-) ⇌ hydrogenphosphate + UDP-N-acetyl-3-O-(1-carboxyvinyl)-D-glucosamine in the cytosol. UDP-N-acetylglucosamine 1-carboxyvinyltransferase (EC 2.5.1.7), encoded by WP_000357265.1 or BD66_RS06560.
- N-acetyl-D-glucosamine 6-phosphate(2-) + Water → Acetate + D-Glucosamine 6-phosphate in the cytosol. N-Acetylglucosamine-6-Phosphate Deacetylase (EC 3.5.1.25), encoded by WP_001301829.1 or BD66_RS19625 or WP_000271153.1.
- D-Glucosamine 6-phosphate + Water → D-Fructose 6-phosphate + Ammonium in the cytosol. Glucosamine-6-Phosphate Deaminase (EC 3.5.99.6), encoded by BD66_RS19620 or WP_001237072.1.
- D-Fructose 6-phosphate + L-glutamine → D-Glucosamine 6-phosphate + L-glutamate in the cytosol. Glutamine-Fructose-6-Phosphate Transaminase (EC 2.6.1.16), encoded by BD66_RS03550 or BD66_RS11015.
- N,N-diacetylchitobiose + Water ⇌ 2 N-acetyl-D-glucosamine in the cytosol. Hexosaminidase (EC 3.2.1.52), encoded by WP_000529292.1.
- UDP-glucosamine ⇌ UDP-galactosamine in the cytosol. UDPglucosamine 4-epimerase, encoded by WP_001265443.1 or BD66_RS19220 or BD66_RS12270.
- ATP + D-Glucosamine → ADP + D-Glucosamine 6-phosphate + proton in the cytosol. Hexokinase (D-Glucosamine:ATP) (EC 2.7.1.1, 2.7.1.8), encoded by WP_001208146.1 or BD66_RS11585.

Genes: BD66_RS00450, WP_000816471.1, WP_000224714.1, BD66_RS06415, WP_001301829.1, BD66_RS19625, WP_000271153.1, WP_000529292.1, BD66_RS06425, WP_001301938.1, WP_000209030.1, BD66_RS06430, WP_001302045.1, WP_001265443.1, BD66_RS19220, BD66_RS12270, BD66_RS19620, WP_001237072.1, BD66_RS03550, BD66_RS11015, WP_001208146.1, BD66_RS11585, BD66_RS03300, WP_000006621.1, BD66_RS03305, WP_000866672.1, WP_000565963.1, BD66_RS22000, WP_000357265.1, BD66_RS06560, BD66_RS03545, BD66_RS05560, WP_000253975.1